Ubiquinone and other terpenoid-quinone biosynthesis - Bacillus mycoides KBAB4
KEGG pathway bwe00130
Organism: Bacillus mycoides KBAB4 (Prokaryotes > Bacteria > Bacilli > Bacillus)
Projected from a reference pathway through KEGG orthologs, so not all of it need apply to this organism.
Class: Metabolism > Metabolism of cofactors and vitamins

[Menaquinone biosynthesis, chorismate (+ polyprenyl-PP) => menaquinol (module M00116, complete in this genome)]
Step 1: Chorismate <=> Isochorismate (R01717, EC 5.4.4.2). Catalysed by isochorismate synthase: BcerKBAB4_2176; menaquinone-specific isochorismate synthase: BcerKBAB4_4698.
Step 2: Isochorismate => 2-Succinyl-5-enolpyruvyl-6-hydroxy-3-cyclohexene-1-carboxylate. Isochorismate + 2-Oxoglutarate <=> 2-Succinyl-5-enolpyruvyl-6-hydroxy-3-cyclohexene-1-carboxylate + CO2 (R08165, EC 2.2.1.9). Catalysed by 2-succinyl-5-enolpyruvyl-6-hydroxy-3-cyclohexene-1-carboxylate synthase: BcerKBAB4_4697.
Step 3: 2-Succinyl-5-enolpyruvyl-6-hydroxy-3-cyclohexene-1-carboxylate => (1R,6R)-6-Hydroxy-2-succinylcyclohexa-2,4-diene-1-carboxylate. 2-Succinyl-5-enolpyruvyl-6-hydroxy-3-cyclohexene-1-carboxylate <=> (1R,6R)-6-Hydroxy-2-succinylcyclohexa-2,4-diene-1-carboxylate + Pyruvate (R08166, EC 4.2.99.20). Catalysed by 2-succinyl-6-hydroxy-2,4-cyclohexadiene-1-carboxylate synthase: BcerKBAB4_4696.
Step 4: (1R,6R)-6-Hydroxy-2-succinylcyclohexa-2,4-diene-1-carboxylate => 2-Succinylbenzoate. 2-Succinylbenzoate + H2O <=> (1R,6R)-6-Hydroxy-2-succinylcyclohexa-2,4-diene-1-carboxylate (R04031, EC 4.2.1.113). Catalysed by o-succinylbenzoate synthase: BcerKBAB4_4693.
Step 5: 2-Succinylbenzoate => 2-Succinylbenzoyl-CoA. ATP + 2-Succinylbenzoate + CoA <=> AMP + Diphosphate + 2-Succinylbenzoyl-CoA (R04030, EC 6.2.1.26). Catalysed by o-succinylbenzoate---CoA ligase: BcerKBAB4_4694.
Step 6: 2-Succinylbenzoyl-CoA <=> 1,4-Dihydroxy-2-naphthoyl-CoA. 2-Succinylbenzoyl-CoA <=> 1,4-Dihydroxy-2-naphthoyl-CoA + H2O (R07263, EC 4.1.3.36). Catalysed by naphthoate synthase: BcerKBAB4_4695.
Step 7: 1,4-Dihydroxy-2-naphthoyl-CoA => 1,4-Dihydroxy-2-naphthoate. 1,4-Dihydroxy-2-naphthoyl-CoA + H2O <=> 1,4-Dihydroxy-2-naphthoate + CoA (R07262, EC 3.1.2.28). Catalysed by 1,4-dihydroxy-2-naphthoyl-CoA hydrolase: BcerKBAB4_4737.
Step 8: 1,4-Dihydroxy-2-naphthoate + all-trans-Polyprenyl diphosphate => Demethylmenaquinol. all-trans-Polyprenyl diphosphate + 1,4-Dihydroxy-2-naphthoate <=> Demethylmenaquinol + Diphosphate + CO2 (R10757, EC 2.5.1.74). Catalysed by 1,4-dihydroxy-2-naphthoate polyprenyltransferase: BcerKBAB4_2914, BcerKBAB4_4699.
Step 9: Demethylmenaquinol => Menaquinol. Demethylmenaquinol + S-Adenosyl-L-methionine <=> Menaquinol + S-Adenosyl-L-homocysteine (R09736, EC 2.1.1.163). Catalysed by demethylmenaquinone methyltransferase / 2-methoxy-6-polyprenyl-1,4-benzoquinol methylase: BcerKBAB4_1437.

[Further reactions]
  2-Methoxy-6-all-trans-polyprenyl-1,4-benzoquinol => 5-Methoxy-2-methyl-3-(all-trans-polyprenyl)benzene-1,4-diol. S-Adenosyl-L-methionine + 2-Methoxy-6-all-trans-polyprenyl-1,4-benzoquinol <=> S-Adenosyl-L-homocysteine + 5-Methoxy-2-methyl-3-(all-trans-polyprenyl)benzene-1,4-diol (R09737, EC 2.1.1.201). Catalysed by demethylmenaquinone methyltransferase / 2-methoxy-6-polyprenyl-1,4-benzoquinol methylase: BcerKBAB4_1437.
  Phylloquinone => Phylloquinol. Phylloquinone + NADH + H+ <=> Phylloquinol + NAD+ (R03816, EC 1.6.5.2). Catalysed by NAD(P)H dehydrogenase (quinone): BcerKBAB4_4778, BcerKBAB4_3035; NAD(P)H dehydrogenase (quinone): BcerKBAB4_2477.
  Menaquinone => Menaquinol. Menaquinone + H+ + NADH <=> Menaquinol + NAD+ (R02964, EC 1.6.5.2). Catalysed by NAD(P)H dehydrogenase (quinone): BcerKBAB4_4778, BcerKBAB4_3035; NAD(P)H dehydrogenase (quinone): BcerKBAB4_2477.
  3-(4-Hydroxyphenyl)pyruvate => Homogentisate. 3-(4-Hydroxyphenyl)pyruvate + Oxygen <=> Homogentisate + CO2 (R02521, EC 1.13.11.27). Catalysed by 4-hydroxyphenylpyruvate dioxygenase: BcerKBAB4_0219.
  2-Polyprenyl-6-methoxy-1,4-benzoquinone + S-Adenosyl-L-methionine <=> 2-Polyprenyl-3-methyl-6-methoxy-1,4-benzoquinone + S-Adenosyl-L-homocysteine (R08774). Catalysed by demethylmenaquinone methyltransferase / 2-methoxy-6-polyprenyl-1,4-benzoquinol methylase: BcerKBAB4_1437.

[Modules complete in this genome]
  Menaquinone biosynthesis, chorismate (+ polyprenyl-PP) => menaquinol (M00116)
